Folate metabolism in Aeromonas hydrophila 259
Subsystem of AGORA2 Aeromonas hydrophila 259, a genome-scale metabolic model of Aeromonas hydrophila 259, version 2.01. It holds 30 reactions and 39 genes.

- chorismate + L-glutamine → 4-amino-4-deoxychorismate + L-glutamate in the cytosol. 4-amino-4-deoxychorismate synthase (EC 2.6.1.85), encoded by 1268079.3.2281_21.peg or 1268079.3.2981_22.peg.
- 4-amino-4-deoxychorismate → 4-Aminobenzoate + H+ + Pyruvate in the cytosol. 4-aminobenzoate synthase (EC 4.1.3.38), encoded by 1268079.3.2796.peg.
- 2-Amino-4-hydroxy-6-hydroxymethyl-7,8-dihydropteridine + 4-Aminobenzoate → Dihydropteroate + H2O in the cytosol. dihydropteroate synthase (EC 2.5.1.15), encoded by (F882_RS0107155 or WP_005298140.1) or WP_010633771.1.
- ATP + Dihydropteroate + L-glutamate → ADP + 7,8-Dihydrofolate + H+ + phosphate in the cytosol. dihydrofolate synthase (EC 6.3.2.12), encoded by 1268079.3.1966_11_19.peg.
- 7,8-Dihydrofolate + NADP+ ⇌ Folate + NADPH in the cytosol. dihydrofolate reductase (EC 1.5.1.3), encoded by F882_RS0116940 or F882_RS0103135.
- 7,8-Dihydrofolate + H+ + NADPH ⇌ NADP+ + 5,6,7,8-Tetrahydrofolate in the cytosol. Dihydrofolate Reductase (EC 1.5.1.3), encoded by 1268079.3.3412_12.peg or 1268079.3.612_12.peg.
- 5-formyltetrahydrofolate(2-) + L-glutamate ⇌ H+ + N-Formyl-L-glutamate + 5,6,7,8-Tetrahydrofolate in the cytosol. 5-Formyltetrahydrofolate:L-glutamate N-formiminotransferase, encoded by F882_RS0113230 or WP_017785239.1.
- ATP + L-glutamate + 5,6,7,8-Tetrahydrofolate → ADP + H+ + phosphate + Tetrahydrofolyl-[Glu](2) in the cytosol. TetrahydrofolateL-glutamate gamma-ligase (ADP-forming) (EC 6.3.2.17), encoded by 1268079.3.1966_11_19.peg.
- ATP + Formate + 5,6,7,8-Tetrahydrofolate → 10-Formyltetrahydrofolate + ADP + phosphate in the cytosol. Formate-Tetrahydrofolate Ligase (EC 6.3.2.17), encoded by WP_017783909.1 or F882_RS0100895.
- 10-Formyltetrahydrofolate + ATP + 4 L-glutamate → 10-formyltetrahydrofolate-[Glu](5) + ADP + 3 H2O + H+ + phosphate in the cytosol. Folylpolyglutamate Synthetase (10Fthf) (EC 6.3.2.17), encoded by F882_RS0109980 and F882_RS0109980.
- 10-Formyltetrahydrofolate + H2O → Formate + H+ + 5,6,7,8-Tetrahydrofolate in the cytosol. formyltetrahydrofolate deformylase (EC 3.5.1.10), encoded by F882_RS0119150 or WP_011705222.1.
- 5-Formiminotetrahydrofolate + L-glutamate ⇌ N-Formimidoyl-L-glutamate + H+ + 5,6,7,8-Tetrahydrofolate in the cytosol. Glutamate formiminotransferase (EC 2.1.2.5) @ Glutamate formyltransferase, encoded by F882_RS0113230 or WP_017785239.1.
- Glycine + NAD+ + 5,6,7,8-Tetrahydrofolate → CO2 + 5,10-Methylenetetrahydrofolate + NADH + Ammonium in the cytosol. Glycine Cleavage System (EC 2.1.2.10), encoded by WP_017785472.1 or WP_026141710.1 or (F882_RS0101545 or WP_026141520.1).
- 5-Methyltetrahydrofolate + NADP+ ⇌ 2 H+ + 5,10-Methylenetetrahydrofolate + NADPH in the cytosol. methylenetetrahydrofolate reductase NADPH2 (EC 1.5.1.20), encoded by WP_017780899.1 or F882_RS0115990.
- 5,10-Methylenetetrahydrofolate + NADP+ ⇌ 5,10-Methenyltetrahydrofolate + NADPH in the cytosol. Methylenetetrahydrofolate Dehydrogenase (NADP) (EC 1.5.1.5), encoded by F882_RS0114860 and F882_RS0114860.
- 5-formyltetrahydrofolate(2-) + H+ ⇌ H2O + 5,10-Methenyltetrahydrofolate in the cytosol. aminomethyltransferase, encoded by F882_RS0101545 or WP_026141520.1.
- H2O + 5,10-Methenyltetrahydrofolate ⇌ 10-Formyltetrahydrofolate + H+ in the cytosol. Methenyltetrahydrofolate Cyclohydrolase (EC 3.5.4.9), encoded by (F882_RS0100895 or WP_017783909.1) or (F882_RS0114860 and F882_RS0114860).
- N2-Formyl-N1-(5-phospho-D-ribosyl)glycinamide + 2 H+ + 5,6,7,8-Tetrahydrofolate ⇌ N1-(5-Phospho-D-ribosyl)glycinamide + H2O + 5,10-Methenyltetrahydrofolate in the cytosol. rxn03005, encoded by WP_026141520.1 or F882_RS0101545.
- 2-Amino-4-hydroxy-6-hydroxymethyl-7,8-dihydropteridine diphosphate + 4-Aminobenzoate → Dihydropteroate + Diphosphate in the cytosol. dihydropteroate synthase (EC 2.5.1.15), encoded by 1268079.3.1395.peg.
- 7,8-dihydroneopterin 3-triphosphate(4-) + 3 H2O → Dihydroneopterin + 2 H+ + 3 phosphate in the cytosol. alkaline phosphatase (Dihydroneopterin) (EC 3.1.3.1), encoded by F882_RS0118075 or WP_005302717.1 or WP_017781723.1 or F882_RS0118080 or WP_005302718.1.
- Dihydroneopterin → 2-Amino-4-hydroxy-6-hydroxymethyl-7,8-dihydropteridine + glycolaldehyde in the cytosol. dihydroneopterin aldolase (EC 4.1.2.25), encoded by 1268079.3.2124_7.peg.
- 2-Amino-4-hydroxy-6-hydroxymethyl-7,8-dihydropteridine + ATP → 2-Amino-4-hydroxy-6-hydroxymethyl-7,8-dihydropteridine diphosphate + AMP + H+ in the cytosol. 2-amino-4-hydroxy-6-hydroxymethyldihydropteridine diphosphokinase (EC 2.7.6.3), encoded by 1268079.3.2123.peg or 1268079.3.3316.peg or 1268079.3.3762.peg.
- meso-2,6-Diaminoheptanedioate + H2O + NADP+ ⇌ H+ + L-2-Amino-6-oxopimelate + NADPH + Ammonium in the cytosol. Meso-diaminopimelate D-dehydrogenase (EC 1.4.1.16), encoded by 1268079.3.4065.peg.
- 7,8-dihydroneopterin 3-triphosphate(4-) + H2O → Dihydroneopterin monophosphate + H+ + Diphosphate in the cytosol. Dihydroneopterin triphosphate pyrophosphatase (EC 3.6.1.-), no gene assigned.
- Dihydroneopterin monophosphate + H2O → Dihydroneopterin + phosphate in the cytosol. Dihydroneopterin monophosphate dephosphorylase (EC 3.6.1.-), no gene assigned.
- 5-formyltetrahydrofolate(2-) + ATP → ADP + 5,10-Methenyltetrahydrofolate + phosphate in the cytosol. 5-Formethyltetrahydrofolate Cyclo-Ligase (EC 6.3.3.2), encoded by WP_005302612.1 or F882_RS0120035.
- GTP + H2O → Formamidopyrimidine nucleoside triphosphate in the cytosol. GTP 7, 8-8, 9-Dihydrolase (EC 3.5.4.16), encoded by F882_RS0100885.
- Formamidopyrimidine nucleoside triphosphate + H2O → 2,5-Diaminopyrimidine nucleoside triphosphate + Formate + H+ in the cytosol. Formamidopyrimidine Nucleoside Triphosphate 7, 8-8, 9-Dihydrolase (EC 3.5.4.16), encoded by F882_RS0100885.
- 2,5-Diaminopyrimidine nucleoside triphosphate → 2,5-Diamino-6-(5-triphosphoryl-3,4-trihydroxy-2-oxopentyl)- amino-4-oxopyrimidine in the cytosol. GTP 7, 8-8, 9-Dihydrolase (EC 3.5.4.16), encoded by F882_RS0100885.
- 7,8-dihydroneopterin 3-triphosphate(4-) + H2O → 2,5-Diamino-6-(5-triphosphoryl-3,4-trihydroxy-2-oxopentyl)- amino-4-oxopyrimidine in the cytosol. 2-Amino-4-Hydroxy-6- (Erythro-1, 2, 3-Trihydroxypropyl) Dihydropteridine Triphosphate 7, 8-8, 9-Dihydrolase (EC 3.5.4.16), encoded by F882_RS0100885.